Pathway: Carbon metabolism - Curtobacterium sp. BH-2-1-1
KEGG pathway cub01200
Organism: Curtobacterium sp. BH-2-1-1 (Prokaryotes > Bacteria > Actinomycetota > Curtobacterium)
Projected from a reference pathway through KEGG orthologs, so not all of it need apply to this organism.
Class: Pathway map

Pentose phosphate pathway (Pentose phosphate cycle) (module M00004, complete in this genome)
1) beta-D-Glucose 6-phosphate => D-Glucono-1,5-lactone 6-phosphate. beta-D-Glucose 6-phosphate + NADP+ <=> D-Glucono-1,5-lactone 6-phosphate + NADPH + H+ (R02736, EC 1.1.1.363, 1.1.1.49). Catalysed by glucose-6-phosphate 1-dehydrogenase: BJK06_00030, BJK06_12460, BJK06_15690. Alternatively: beta-D-Glucose 6-phosphate + NAD+ <=> D-Glucono-1,5-lactone 6-phosphate + NADH + H+ (R10907, EC 1.1.1.363). Catalysed by glucose-6-phosphate 1-dehydrogenase: BJK06_00030, BJK06_12460, BJK06_15690.
2) D-Glucono-1,5-lactone 6-phosphate => 6-Phospho-D-gluconate. D-Glucono-1,5-lactone 6-phosphate + H2O <=> 6-Phospho-D-gluconate (R02035, EC 3.1.1.31). Catalysed by 6-phosphogluconolactonase: BJK06_00040; 6-phosphogluconolactonase: BJK06_05390.
3) 6-Phospho-D-gluconate => D-Ribulose 5-phosphate. 6-Phospho-D-gluconate + NADP+ <=> D-Ribulose 5-phosphate + CO2 + NADPH + H+ (R01528, EC 1.1.1.44). Catalysed by 6-phosphogluconate dehydrogenase: BJK06_03960, BJK06_08090. Alternatively: 6-Phospho-D-gluconate + NAD+ <=> D-Ribulose 5-phosphate + CO2 + NADH + H+ (R10221, EC 1.1.1.343). Catalysed by 6-phosphogluconate dehydrogenase: BJK06_03960, BJK06_08090.
4) D-Ribulose 5-phosphate <=> D-Xylulose 5-phosphate (R01529, EC 5.1.3.1). Catalysed by ribulose-phosphate 3-epimerase: BJK06_00280.
5) From the product of step 3: D-Ribulose 5-phosphate <=> D-Ribose 5-phosphate. D-Ribose 5-phosphate <=> D-Ribulose 5-phosphate (R01056, EC 5.3.1.6). Catalysed by ribose 5-phosphate isomerase B: BJK06_01760, BJK06_02690, BJK06_12995.
6) D-Ribose 5-phosphate + D-Xylulose 5-phosphate <=> Sedoheptulose 7-phosphate + D-Glyceraldehyde 3-phosphate. Sedoheptulose 7-phosphate + D-Glyceraldehyde 3-phosphate <=> D-Ribose 5-phosphate + D-Xylulose 5-phosphate (R01641, EC 2.2.1.1). Catalysed by transketolase: BJK06_00015.
7) Sedoheptulose 7-phosphate + D-Glyceraldehyde 3-phosphate <=> D-Erythrose 4-phosphate + D-Fructose 6-phosphate (R08575, EC 2.2.1.2). Catalysed by transaldolase: BJK06_00020, BJK06_03630.
8) D-Erythrose 4-phosphate + D-Xylulose 5-phosphate <=> D-Fructose 6-phosphate + D-Glyceraldehyde 3-phosphate. D-Fructose 6-phosphate + D-Glyceraldehyde 3-phosphate <=> D-Erythrose 4-phosphate + D-Xylulose 5-phosphate (R01067, EC 2.2.1.1). Catalysed by transketolase: BJK06_00015.
9) D-Fructose 6-phosphate <=> alpha-D-Glucose 6-phosphate. alpha-D-Glucose 6-phosphate <=> D-Fructose 6-phosphate (R13199, EC 5.3.1.9). Catalysed by glucose-6-phosphate isomerase: BJK06_00025, BJK06_11735.
10) alpha-D-Glucose 6-phosphate <=> beta-D-Glucose 6-phosphate (R02739, EC 5.3.1.9). Catalysed by glucose-6-phosphate isomerase: BJK06_00025, BJK06_11735.

Glycolysis (Embden-Meyerhof pathway), glucose => pyruvate (module M00001, complete in this genome)
1) alpha-D-Glucose => alpha-D-Glucose 6-phosphate. ATP + alpha-D-Glucose <=> ADP + alpha-D-Glucose 6-phosphate (R01786, EC 2.7.1.2). Catalysed by glucokinase: BJK06_17605; glucokinase: BJK06_06945, BJK06_08820, BJK06_15495. Alternatively: Polyphosphate + alpha-D-Glucose <=> Polyphosphate + alpha-D-Glucose 6-phosphate (R02189, EC 2.7.1.63). Catalysed by polyphosphate glucokinase: BJK06_16415.
2) alpha-D-Glucose 6-phosphate <=> D-Fructose 6-phosphate. Reaction R13199 (BJK06_00025, BJK06_11735), as in step 9 of module M00004.
3) D-Fructose 6-phosphate => D-Fructose 1,6-bisphosphate. ATP + D-Fructose 6-phosphate <=> ADP + D-Fructose 1,6-bisphosphate (R00756, EC 2.7.1.11). Catalysed by ATP-dependent phosphofructokinase / diphosphate-dependent phosphofructokinase: BJK06_07405.
4) D-Fructose 1,6-bisphosphate <=> Glycerone phosphate + D-Glyceraldehyde 3-phosphate (R01068, EC 4.1.2.13). Catalysed by fructose-bisphosphate aldolase, class II: BJK06_03685, BJK06_08805.
5) Glycerone phosphate <=> D-Glyceraldehyde 3-phosphate. D-Glyceraldehyde 3-phosphate <=> Glycerone phosphate (R01015, EC 5.3.1.1). Catalysed by triosephosphate isomerase (TIM): BJK06_00055, BJK06_01755.
6) D-Glyceraldehyde 3-phosphate <=> 3-Phospho-D-glyceroyl phosphate. D-Glyceraldehyde 3-phosphate + Orthophosphate + NAD+ <=> 3-Phospho-D-glyceroyl phosphate + NADH + H+ (R01061, EC 1.2.1.12). Catalysed by glyceraldehyde 3-phosphate dehydrogenase (phosphorylating): BJK06_00065, BJK06_03080.
7) 3-Phospho-D-glyceroyl phosphate <=> 3-Phospho-D-glycerate. ATP + 3-Phospho-D-glycerate <=> ADP + 3-Phospho-D-glyceroyl phosphate (R01512, EC 2.7.2.3). Catalysed by phosphoglycerate kinase: BJK06_00060.
8) 3-Phospho-D-glycerate <=> 2-Phospho-D-glycerate. 2-Phospho-D-glycerate <=> 3-Phospho-D-glycerate (R01518, EC 5.4.2.11). Catalysed by 2,3-bisphosphoglycerate-dependent phosphoglycerate mutase: BJK06_10205.
9) 2-Phospho-D-glycerate <=> Phosphoenolpyruvate. 2-Phospho-D-glycerate <=> Phosphoenolpyruvate + H2O (R00658, EC 4.2.1.11). Catalysed by enolase 1/2/3: BJK06_03835.
10) Phosphoenolpyruvate => Pyruvate. ATP + Pyruvate <=> ADP + Phosphoenolpyruvate (R00200, EC 2.7.1.40). Catalysed by pyruvate kinase: BJK06_00210.

Citrate cycle (TCA cycle, Krebs cycle) (module M00009, complete in this genome)
1) Acetyl-CoA + Oxaloacetate <=> Citrate. Citrate + CoA <=> Acetyl-CoA + H2O + Oxaloacetate (R00351, EC 2.3.3.1). Catalysed by citrate synthase: BJK06_03410.
2) Citrate => Isocitrate. Citrate <=> cis-Aconitate + H2O (R01325, EC 4.2.1.3). Catalysed by aconitate hydratase A / 2-methylisocitrate dehydratase: BJK06_16565. Then: Isocitrate <=> cis-Aconitate + H2O (R01900, EC 4.2.1.3). Catalysed by aconitate hydratase A / 2-methylisocitrate dehydratase: BJK06_16565. Alternatively: Citrate <=> Isocitrate (R01324, EC 4.2.1.3). Catalysed by aconitate hydratase A / 2-methylisocitrate dehydratase: BJK06_16565.
3) Isocitrate => 2-Oxoglutarate. Isocitrate + NADP+ <=> Oxalosuccinate + NADPH + H+ (R01899, EC 1.1.1.42). Catalysed by isocitrate dehydrogenase: BJK06_08650. Then: Oxalosuccinate <=> 2-Oxoglutarate + CO2 (R00268, EC 1.1.1.42). Catalysed by isocitrate dehydrogenase: BJK06_08650. Alternatively: Isocitrate + NADP+ <=> 2-Oxoglutarate + CO2 + NADPH + H+ (R00267, EC 1.1.1.42). Catalysed by isocitrate dehydrogenase: BJK06_08650.
4) 2-Oxoglutarate + Enzyme N6-(lipoyl)lysine => [Dihydrolipoyllysine-residue succinyltransferase] S-succinyldihydrolipoyllysine. 2-Oxoglutarate + Thiamin diphosphate <=> 3-Carboxy-1-hydroxypropyl-ThPP + CO2 (R00621, EC 1.2.4.2). Catalysed by multifunctional 2-oxoglutarate metabolism enzyme: kgd (BJK06_01120). Then: 3-Carboxy-1-hydroxypropyl-ThPP + Enzyme N6-(lipoyl)lysine <=> [Dihydrolipoyllysine-residue succinyltransferase] S-succinyldihydrolipoyllysine + Thiamin diphosphate (R03316, EC 1.2.4.2). Catalysed by multifunctional 2-oxoglutarate metabolism enzyme: kgd. Alternatively: 2-Oxoglutarate + Enzyme N6-(lipoyl)lysine <=> [Dihydrolipoyllysine-residue succinyltransferase] S-succinyldihydrolipoyllysine + CO2 (R01700, EC 1.2.4.2). Catalysed by multifunctional 2-oxoglutarate metabolism enzyme: kgd.
5) [Dihydrolipoyllysine-residue succinyltransferase] S-succinyldihydrolipoyllysine => Succinyl-CoA + Enzyme N6-(dihydrolipoyl)lysine. Succinyl-CoA + Enzyme N6-(dihydrolipoyl)lysine <=> CoA + [Dihydrolipoyllysine-residue succinyltransferase] S-succinyldihydrolipoyllysine (R02570, EC 2.3.1.61). Catalysed by multifunctional 2-oxoglutarate metabolism enzyme: kgd.
6) Enzyme N6-(dihydrolipoyl)lysine => Enzyme N6-(lipoyl)lysine. Enzyme N6-(dihydrolipoyl)lysine + NAD+ <=> Enzyme N6-(lipoyl)lysine + NADH + H+ (R07618, EC 1.8.1.4). Catalysed by dihydrolipoyl dehydrogenase: BJK06_16480.
7) Succinyl-CoA <=> Succinate. ATP + Succinate + CoA <=> ADP + Orthophosphate + Succinyl-CoA (R00405, EC 6.2.1.5). Catalysed by succinyl-CoA synthetase alpha subunit: BJK06_09885; succinyl-CoA synthetase beta subunit: BJK06_09880.
8) Succinate <=> Fumarate. Quinone + Succinate <=> Hydroquinone + Fumarate (R02164, EC 1.3.5.1). Catalysed by succinate dehydrogenase flavoprotein subunit: BJK06_14300; succinate dehydrogenase iron-sulfur subunit: BJK06_14295; succinate dehydrogenase cytochrome b subunit: BJK06_14310; succinate dehydrogenase membrane anchor subunit: BJK06_14305.
9) Fumarate <=> (S)-Malate. (S)-Malate <=> Fumarate + H2O (R01082, EC 4.2.1.2). Catalysed by fumarate hydratase, class II: aspA (BJK06_03730).
10) (S)-Malate => Oxaloacetate. (S)-Malate + Quinone <=> Oxaloacetate + Hydroquinone (R00361, EC 1.1.5.4). Catalysed by malate dehydrogenase (quinone): BJK06_14065.

Formaldehyde assimilation, ribulose monophosphate pathway (module M00345, complete in this genome)
1) D-Ribulose 5-phosphate + Formaldehyde <=> D-arabino-Hex-3-ulose 6-phosphate (R05338, EC 4.1.2.43). Catalysed by 3-hexulose-6-phosphate synthase: BJK06_08985.
2) D-arabino-Hex-3-ulose 6-phosphate <=> D-Fructose 6-phosphate (R05339, EC 5.3.1.27). Catalysed by 6-phospho-3-hexuloisomerase: BJK06_08980.
3) D-Fructose 6-phosphate => D-Fructose 1,6-bisphosphate. Reaction R00756 (BJK06_07405), as in step 3 of module M00001.
4) D-Fructose 1,6-bisphosphate <=> D-Glyceraldehyde 3-phosphate. Reaction R01068 (BJK06_03685, BJK06_08805), as in step 4 of module M00001.

Glycine cleavage system (module M00621, complete in this genome)
1) Glycine + Lipoylprotein <=> [Protein]-S8-aminomethyldihydrolipoyllysine + CO2 (R03425, EC 1.4.4.2). Catalysed by glycine cleavage system P protein (glycine dehydrogenase): BJK06_03505.
2) [Protein]-S8-aminomethyldihydrolipoyllysine + Tetrahydrofolate <=> Dihydrolipoylprotein + 5,10-Methylenetetrahydrofolate + Ammonia (R04125, EC 2.1.2.10). Catalysed by glycine cleavage system T protein (aminomethyltransferase): BJK06_03515.
3) Dihydrolipoylprotein => Lipoylprotein. Dihydrolipoylprotein + NAD+ <=> Lipoylprotein + NADH + H+ (R03815, EC 1.8.1.4). Catalysed by dihydrolipoyl dehydrogenase: BJK06_16480.
4) From the substrate of step 2: Glycine + Tetrahydrofolate => Ammonia + 5,10-Methylenetetrahydrofolate. Glycine + Tetrahydrofolate + NAD+ <=> 5,10-Methylenetetrahydrofolate + Ammonia + CO2 + NADH + H+ (R01221, EC 1.4.1.27). Catalysed by glycine cleavage system P protein (glycine dehydrogenase): BJK06_03505; dihydrolipoyl dehydrogenase: BJK06_16480; glycine cleavage system T protein (aminomethyltransferase): BJK06_03515; glycine cleavage system H protein: BJK06_03510.

Serine biosynthesis, glycerate-3P => serine (module M00020, complete in this genome)
1) 3-Phospho-D-glycerate => 3-Phosphonooxypyruvate. 3-Phospho-D-glycerate + NAD+ <=> 3-Phosphonooxypyruvate + NADH + H+ (R01513, EC 1.1.1.95). Catalysed by D-3-phosphoglycerate dehydrogenase / 2-oxoglutarate reductase: BJK06_14880.
2) 3-Phosphonooxypyruvate => O-Phospho-L-serine. O-Phospho-L-serine + 2-Oxoglutarate <=> 3-Phosphonooxypyruvate + L-Glutamate (R04173, EC 2.6.1.52). Catalysed by phosphoserine aminotransferase: BJK06_10375.
3) O-Phospho-L-serine => L-Serine. O-Phospho-L-serine + H2O <=> L-Serine + Orthophosphate (R00582, EC 3.1.3.3). Catalysed by phosphoserine phosphatase: BJK06_17995.

Cysteine biosynthesis, serine => cysteine (module M00021, complete in this genome)
1) L-Serine => O-Acetyl-L-serine. L-Serine + Acetyl-CoA <=> O-Acetyl-L-serine + CoA (R00586, EC 2.3.1.30). Catalysed by serine O-acetyltransferase: BJK06_13185.
2) O-Acetyl-L-serine + Hydrogen sulfide => L-Cysteine. O-Acetyl-L-serine + Hydrogen sulfide <=> L-Cysteine + Acetate (R00897, EC 2.5.1.47). Catalysed by cysteine synthase: BJK06_13180.

Phosphate acetyltransferase-acetate kinase pathway, acetyl-CoA => acetate (module M00579, complete in this genome)
1) Acetyl-CoA <=> Acetyl phosphate. Acetyl-CoA + Orthophosphate <=> CoA + Acetyl phosphate (R00230, EC 2.3.1.8). Catalysed by phosphate acetyltransferase: BJK06_14020.
2) Acetyl phosphate <=> Acetate. ATP + Acetate <=> ADP + Acetyl phosphate (R00315, EC 2.7.2.1). Catalysed by acetate kinase: BJK06_14025.

Reductive pentose phosphate cycle (Calvin cycle) (module M00165, partly present)
1) CO2 + D-Ribulose 1,5-bisphosphate => 3-Phospho-D-glycerate. Reaction R00024. No gene is listed for this step.
2) 3-Phospho-D-glycerate <=> 3-Phospho-D-glyceroyl phosphate. Reaction R01512 (BJK06_00060), as in step 7 of module M00001.
3) 3-Phospho-D-glyceroyl phosphate <=> D-Glyceraldehyde 3-phosphate. Reaction R01061 (BJK06_00065, BJK06_03080), as in step 6 of module M00001.
4) D-Glyceraldehyde 3-phosphate <=> Glycerone phosphate. Reaction R01015 (BJK06_00055, BJK06_01755), as in step 5 of module M00001.
5) D-Glyceraldehyde 3-phosphate + Glycerone phosphate <=> D-Fructose 1,6-bisphosphate. Reaction R01068 (BJK06_03685, BJK06_08805), as in step 4 of module M00001.
6) D-Fructose 1,6-bisphosphate => D-Fructose 6-phosphate. D-Fructose 1,6-bisphosphate + H2O <=> D-Fructose 6-phosphate + Orthophosphate (R00762, EC 3.1.3.11). Catalysed by fructose-1,6-bisphosphatase II: BJK06_03680.
7) D-Fructose 6-phosphate + D-Glyceraldehyde 3-phosphate <=> D-Erythrose 4-phosphate + D-Xylulose 5-phosphate. Reaction R01067 (BJK06_00015), as in step 8 of module M00004.
8) D-Erythrose 4-phosphate + Glycerone phosphate => Sedoheptulose 1,7-bisphosphate. Sedoheptulose 1,7-bisphosphate <=> Glycerone phosphate + D-Erythrose 4-phosphate (R01829, EC 4.1.2.13). Catalysed by fructose-bisphosphate aldolase, class II: BJK06_03685, BJK06_08805.
9) From the product of step 7: D-Erythrose 4-phosphate + D-Fructose 6-phosphate <=> Sedoheptulose 7-phosphate + D-Glyceraldehyde 3-phosphate. Reaction R08575 (BJK06_00020, BJK06_03630), as in step 7 of module M00004.
10) From the product of step 8: Sedoheptulose 1,7-bisphosphate => Sedoheptulose 7-phosphate. Reaction R01845. No gene is listed for this step.
11) Sedoheptulose 7-phosphate + D-Glyceraldehyde 3-phosphate <=> D-Ribose 5-phosphate + D-Xylulose 5-phosphate. Reaction R01641 (BJK06_00015), as in step 6 of module M00004.
12) D-Ribose 5-phosphate <=> D-Ribulose 5-phosphate. Reaction R01056 (BJK06_01760, BJK06_02690, BJK06_12995), as in step 5 of module M00004.
13) From the product of step 11: D-Xylulose 5-phosphate <=> D-Ribulose 5-phosphate. Reaction R01529 (BJK06_00280), as in step 4 of module M00004.
14) D-Ribulose 5-phosphate => D-Ribulose 1,5-bisphosphate. Reaction R01523. No gene is listed for this step.

Semi-phosphorylative Entner-Doudoroff pathway, gluconate => glycerate-3P (module M00308, partly present)
1) D-Gluconic acid => 2-Dehydro-3-deoxy-D-gluconate. Reaction R01538. No gene is listed for this step.
2) 2-Dehydro-3-deoxy-D-gluconate => 2-Dehydro-3-deoxy-6-phospho-D-gluconate. ATP + 2-Dehydro-3-deoxy-D-gluconate <=> ADP + 2-Dehydro-3-deoxy-6-phospho-D-gluconate (R01541, EC 2.7.1.45). Catalysed by 2-dehydro-3-deoxygluconokinase: BJK06_13310.
3) 2-Dehydro-3-deoxy-6-phospho-D-gluconate <=> D-Glyceraldehyde 3-phosphate + Pyruvate (R05605, EC 4.1.2.14). Catalysed by 2-dehydro-3-deoxyphosphogluconate aldolase / (4S)-4-hydroxy-2-oxoglutarate aldolase: BJK06_13305.
4) D-Glyceraldehyde 3-phosphate <=> 3-Phospho-D-glyceroyl phosphate. Reaction R01061 (BJK06_00065, BJK06_03080), as in step 6 of module M00001.
5) 3-Phospho-D-glyceroyl phosphate <=> 3-Phospho-D-glycerate. Reaction R01512 (BJK06_00060), as in step 7 of module M00001.

Further reactions
Acetyl-CoA => Malonyl-CoA. ATP + Acetyl-CoA + HCO3- <=> ADP + Orthophosphate + Malonyl-CoA (R00742, EC 6.4.1.2). Catalysed by acetyl-CoA/propionyl-CoA/long-chain acyl-CoA carboxylase, biotin carboxylase, biotin carboxyl carrier protein: BJK06_14385.
Propanoyl-CoA => (S)-Methylmalonyl-CoA. ATP + Propanoyl-CoA + HCO3- <=> ADP + Orthophosphate + (S)-Methylmalonyl-CoA (R01859, EC 6.4.1.3). Catalysed by acetyl-CoA/propionyl-CoA/long-chain acyl-CoA carboxylase, biotin carboxylase, biotin carboxyl carrier protein: BJK06_14385; propionyl-CoA/long-chain acyl-CoA carboxylase carboxyl transferase subunit: BJK06_14420; acyl-CoA carboxylase epsilon subunit: BJK06_14415.
Phosphoenolpyruvate => Oxaloacetate. Orthophosphate + Oxaloacetate <=> H2O + Phosphoenolpyruvate + CO2 (R00345, EC 4.1.1.31). Catalysed by phosphoenolpyruvate carboxylase: BJK06_16365.
Pyruvate => Oxaloacetate. ATP + Pyruvate + HCO3- <=> ADP + Orthophosphate + Oxaloacetate (R00344, EC 6.4.1.1). Catalysed by pyruvate carboxylase: BJK06_15475.
Hydrogen peroxide => Oxygen. 2 Hydrogen peroxide <=> Oxygen + 2 H2O (R00009, EC 1.11.1.6). Catalysed by catalase: BJK06_05330.
Glycine => L-Serine. 5,10-Methylenetetrahydrofolate + Glycine + H2O <=> Tetrahydrofolate + L-Serine (R00945, EC 2.1.2.1). Catalysed by glycine hydroxymethyltransferase: BJK06_10070.
Acetate => Acetyl-CoA. ATP + Acetate + CoA <=> AMP + Diphosphate + Acetyl-CoA (R00235, EC 6.2.1.1). Catalysed by acetyl-CoA synthetase: BJK06_14120.
10-Formyltetrahydrofolate => 5,10-Methenyltetrahydrofolate. 5,10-Methenyltetrahydrofolate + H2O <=> 10-Formyltetrahydrofolate + H+ (R01655, EC 3.5.4.9). Catalysed by methylenetetrahydrofolate dehydrogenase (NADP+) / methenyltetrahydrofolate cyclohydrolase: BJK06_10075.
5,10-Methenyltetrahydrofolate => 5,10-Methylenetetrahydrofolate. 5,10-Methylenetetrahydrofolate + NADP+ <=> 5,10-Methenyltetrahydrofolate + NADPH (R01220, EC 1.5.1.5). Catalysed by methylenetetrahydrofolate dehydrogenase (NADP+) / methenyltetrahydrofolate cyclohydrolase: BJK06_10075.
Propanoyl-CoA => Propenoyl-CoA. Propanoyl-CoA + Oxygen <=> Propenoyl-CoA + Hydrogen peroxide (R12356, EC 1.3.3.6). Catalysed by acyl-CoA oxidase: BJK06_17190.
3-Oxopropanoate => Acetyl-CoA. 3-Oxopropanoate + CoA + NAD+ <=> Acetyl-CoA + CO2 + NADH + H+ (R00705, EC 1.2.1.18, 1.2.1.27). Catalysed by malonate-semialdehyde dehydrogenase (acetylating) / methylmalonate-semialdehyde dehydrogenase: BJK06_03660.
3-Oxopropanoate => Acetyl-CoA. 3-Oxopropanoate + CoA + NADP+ <=> Acetyl-CoA + CO2 + NADPH + H+ (R00706, EC 1.2.1.18). Catalysed by malonate-semialdehyde dehydrogenase (acetylating) / methylmalonate-semialdehyde dehydrogenase: BJK06_03660.
D-Ribose 5-phosphate <=> 5-Phospho-alpha-D-ribose 1-diphosphate. ATP + D-Ribose 5-phosphate <=> AMP + 5-Phospho-alpha-D-ribose 1-diphosphate (R01049, EC 2.7.6.1). Catalysed by ribose-phosphate pyrophosphokinase: BJK06_03980, BJK06_09790.
(Z)-But-2-ene-1,2,3-tricarboxylate <=> (2S,3R)-3-Hydroxybutane-1,2,3-tricarboxylate. (2S,3R)-3-Hydroxybutane-1,2,3-tricarboxylate <=> (Z)-But-2-ene-1,2,3-tricarboxylate + H2O (R04425, EC 4.2.1.99). Catalysed by aconitate hydratase A / 2-methylisocitrate dehydratase: BJK06_16565.
Pyruvate => Acetyl-CoA. Pyruvate + CoA + NAD+ <=> Acetyl-CoA + CO2 + NADH + H+ (R00209, EC 1.2.1.104). Catalysed by pyruvate dehydrogenase E1 component: BJK06_16030; dihydrolipoyl dehydrogenase: BJK06_16480; pyruvate dehydrogenase E2 component (dihydrolipoyllysine-residue acetyltransferase): BJK06_16475.
Butanoyl-CoA => Crotonoyl-CoA. Butanoyl-CoA + FAD <=> FADH2 + Crotonoyl-CoA (R01175, EC 1.3.3.6). Catalysed by acyl-CoA oxidase: BJK06_17190.
(S)-3-Hydroxybutanoyl-CoA <=> Acetoacetyl-CoA. (S)-3-Hydroxybutanoyl-CoA + NADP+ <=> Acetoacetyl-CoA + NADPH + H+ (R01976, EC 1.1.1.157). Catalysed by 3-hydroxybutyryl-CoA dehydrogenase: BJK06_07775.
2-Oxoglutarate => Succinyl-CoA. 2-Oxoglutarate + CoA + NAD+ <=> Succinyl-CoA + CO2 + NADH + H+ (R08549, EC 1.2.1.105). Catalysed by dihydrolipoyl dehydrogenase: BJK06_16480; multifunctional 2-oxoglutarate metabolism enzyme: kgd.
alpha-D-Glucose 6-phosphate <=> beta-D-Fructose 6-phosphate (R02740, EC 5.3.1.9). Catalysed by glucose-6-phosphate isomerase: BJK06_00025, BJK06_11735.
L-Serine => Ammonia + Pyruvate. L-Serine <=> Pyruvate + Ammonia (R00220, EC 4.3.1.17, 4.3.1.19). Catalysed by L-serine dehydratase: BJK06_08800; threonine dehydratase: BJK06_03775.
D-Gluconic acid => 6-Phospho-D-gluconate. ATP + D-Gluconic acid <=> ADP + 6-Phospho-D-gluconate (R01737, EC 2.7.1.12). Catalysed by gluconokinase: BJK06_00995, BJK06_03955.
D-Glucono-1,5-lactone => D-Gluconic acid. D-Glucono-1,5-lactone + H2O <=> D-Gluconic acid (R01519, EC 3.1.1.17). Catalysed by gluconolactonase: BJK06_06810.

Modules complete in this genome
Serine biosynthesis, glycerate-3P => serine (M00020)
Cysteine biosynthesis, serine => cysteine (M00021)
Formaldehyde assimilation, ribulose monophosphate pathway (M00345)
Citrate cycle, first carbon oxidation, oxaloacetate => 2-oxoglutarate (M00010)
Citrate cycle, second carbon oxidation, 2-oxoglutarate => oxaloacetate (M00011)
Glycolysis, core module involving three-carbon compounds (M00002)
Pentose phosphate pathway (Pentose phosphate cycle) (M00004)
PRPP biosynthesis, ribose-5P => PRPP (M00005)
Pentose phosphate pathway, oxidative phase, glucose-6P => ribulose-5P (M00006)
Glycolysis (Embden-Meyerhof pathway), glucose => pyruvate (M00001)
Pentose phosphate pathway, non-oxidative phase, fructose-6P => ribose-5P (M00007)
Citrate cycle (TCA cycle, Krebs cycle) (M00009)
Glycine cleavage system (M00621)
Phosphate acetyltransferase-acetate kinase pathway, acetyl-CoA => acetate (M00579)
Pyruvate oxidation, pyruvate => acetyl-CoA (M00307)
